A KEGG organism pathway
Organism: Aeromonas hydrophila AH10 (Prokaryotes > Bacteria > other Gammaproteobacteria > Aeromonas)
Projected from a reference pathway through KEGG orthologs, so not all of it need apply to this organism.

Reaction sequence 1 (genes listed for only part of it):
(1) D-Glyceraldehyde 3-phosphate + Pyruvate <=> 1-Deoxy-D-xylulose 5-phosphate. Pyruvate + D-Glyceraldehyde 3-phosphate <=> 1-Deoxy-D-xylulose 5-phosphate + CO2 (R05636, EC 2.2.1.7). Catalysed by 1-deoxy-D-xylulose-5-phosphate synthase: VU14_05065.
(2) 1-Deoxy-D-xylulose 5-phosphate => 2-C-Methyl-D-erythritol 4-phosphate. 2-C-Methyl-D-erythritol 4-phosphate + NADP+ <=> 1-Deoxy-D-xylulose 5-phosphate + NADPH + H+ (R05688, EC 1.1.1.267). Catalysed by 1-deoxy-D-xylulose-5-phosphate reductoisomerase: VU14_16780.
(3) 2-C-Methyl-D-erythritol 4-phosphate => 4-(Cytidine 5'-diphospho)-2-C-methyl-D-erythritol. 2-C-Methyl-D-erythritol 4-phosphate + CTP <=> 4-(Cytidine 5'-diphospho)-2-C-methyl-D-erythritol + Diphosphate (R05633, EC 2.7.7.60). Catalysed by 2-C-methyl-D-erythritol 4-phosphate cytidylyltransferase: VU14_18385.
(4) 4-(Cytidine 5'-diphospho)-2-C-methyl-D-erythritol => 2-Phospho-4-(cytidine 5'-diphospho)-2-C-methyl-D-erythritol. Reaction R05634. No gene is listed for this step.
(5) 2-Phospho-4-(cytidine 5'-diphospho)-2-C-methyl-D-erythritol => 2-C-Methyl-D-erythritol 2,4-cyclodiphosphate. 2-Phospho-4-(cytidine 5'-diphospho)-2-C-methyl-D-erythritol <=> 2-C-Methyl-D-erythritol 2,4-cyclodiphosphate + CMP (R05637, EC 4.6.1.12). Catalysed by 2-C-methyl-D-erythritol 2,4-cyclodiphosphate synthase: ispF (VU14_18380).
(6) 2-C-Methyl-D-erythritol 2,4-cyclodiphosphate => 1-Hydroxy-2-methyl-2-butenyl 4-diphosphate. 2-C-Methyl-D-erythritol 2,4-cyclodiphosphate + 2 Reduced ferredoxin <=> 1-Hydroxy-2-methyl-2-butenyl 4-diphosphate + H2O + 2 Oxidized ferredoxin (R08689, EC 1.17.7.1). Catalysed by (E)-4-hydroxy-3-methylbut-2-enyl-diphosphate synthase: VU14_13740. Alternatively: 1-Hydroxy-2-methyl-2-butenyl 4-diphosphate + H2O + Oxidized flavodoxin <=> 2-C-Methyl-D-erythritol 2,4-cyclodiphosphate + Reduced flavodoxin (R10859, EC 1.17.7.3). Catalysed by (E)-4-hydroxy-3-methylbut-2-enyl-diphosphate synthase: VU14_13740.
(7) 1-Hydroxy-2-methyl-2-butenyl 4-diphosphate => Isopentenyl diphosphate. 1-Hydroxy-2-methyl-2-butenyl 4-diphosphate + 2 Reduced ferredoxin + 2 H+ <=> Isopentenyl diphosphate + 2 Oxidized ferredoxin + H2O (R05884, EC 1.17.7.4). Catalysed by 4-hydroxy-3-methylbut-2-en-1-yl diphosphate reductase: ispH (VU14_19035).
(8) Isopentenyl diphosphate <=> Dimethylallyl diphosphate. Reaction R01123. No gene is listed for this step.

Reaction sequence 2 (genes listed for only part of it):
(1) Dimethylallyl diphosphate + Isopentenyl diphosphate => Geranyl diphosphate. Dimethylallyl diphosphate + Isopentenyl diphosphate <=> Diphosphate + Geranyl diphosphate (R01658, EC 2.5.1.1). Catalysed by farnesyl diphosphate synthase: VU14_05070.
(2) Geranyl diphosphate + Isopentenyl diphosphate => trans,trans-Farnesyl diphosphate. Geranyl diphosphate + Isopentenyl diphosphate <=> Diphosphate + trans,trans-Farnesyl diphosphate (R02003, EC 2.5.1.10). Catalysed by farnesyl diphosphate synthase: VU14_05070.
(3) trans,trans-Farnesyl diphosphate + Isopentenyl diphosphate => Geranylgeranyl diphosphate. Reaction R02061. No gene is listed for this step.

Further reactions:
- Acetyl-CoA <=> Acetoacetyl-CoA. 2 Acetyl-CoA <=> CoA + Acetoacetyl-CoA (R00238, EC 2.3.1.9). Catalysed by acetyl-CoA C-acetyltransferase: VU14_10105.
- trans-Anhydromevalonate 5-phosphate => Isopentenyl phosphate. trans-Anhydromevalonate 5-phosphate <=> Isopentenyl phosphate + CO2 (R12895, EC 4.1.1.126). Catalysed by flavin prenyltransferase: VU14_03945.
- 1-Hydroxy-2-methyl-2-butenyl 4-diphosphate => Dimethylallyl diphosphate. Dimethylallyl diphosphate + 2 Oxidized ferredoxin + H2O <=> 1-Hydroxy-2-methyl-2-butenyl 4-diphosphate + 2 Reduced ferredoxin + 2 H+ (R08210, EC 1.17.7.4). Catalysed by 4-hydroxy-3-methylbut-2-en-1-yl diphosphate reductase: ispH.
- trans,trans-Farnesyl diphosphate => di-trans,poly-cis-Undecaprenyl diphosphate. trans,trans-Farnesyl diphosphate + 8 Isopentenyl diphosphate <=> di-trans,poly-cis-Undecaprenyl diphosphate + 8 Diphosphate (R06447, EC 2.5.1.31). Catalysed by undecaprenyl diphosphate synthase: VU14_16790.
- trans,trans-Farnesyl diphosphate => all-trans-Octaprenyl diphosphate. trans,trans-Farnesyl diphosphate + 5 Isopentenyl diphosphate <=> all-trans-Octaprenyl diphosphate + 5 Diphosphate (R09248, EC 2.5.1.90). Catalysed by octaprenyl-diphosphate synthase: VU14_17870.

Name of this pathway: Terpenoid backbone biosynthesis - Aeromonas hydrophila AH10
KEGG pathway ahi00900
Class: Metabolism > Metabolism of terpenoids and polyketides
